One subsystem of Path2Models BMID000000140424, a genome-scale metabolic model of Synechococcus sp. (strain JA-2-3B'a(2-13)): 19 reactions and 20 genes.
The model assigns no subsystems; reactions are grouped by the KEGG pathway of their KEGG reaction, so a group may be only a fragment of its pathway. Arrows are two-way because the pipeline did not curate directions.

reaction | equation | compartment | EC | gene rule | PMID
D-fructose-1,6-bisphosphate D-glyceraldehyde-3-phosphate-lyase (glycerone-phosphate-forming) | D-fructofuranose 1,6-bisphosphate(4-) <-> D-glyceraldehyde 3-phosphate + glycerone phosphate | intracellular | 4.1.2.13 | CYB_0357 | -
D-glyceraldehyde-3-phosphate:NAD+ oxidoreductase (phosphorylating) | H(+) + NADH(2-) + 3-phosphonato-D-glyceroyl phosphate(4-) <-> D-glyceraldehyde 3-phosphate + NAD(+) + phosphate | intracellular | 1.2.1.12, 1.2.1.13, 1.2.1.59 | CYB_1429 or CYB_2306 or CYB_1704 | -
D-glyceraldehyde-3-phosphate aldose-ketose-isomerase | glycerone phosphate <-> D-glyceraldehyde 3-phosphate | intracellular | 5.3.1.1 | CYB_2157 | -
D-glyceraldehyde-3-phosphate:NADP+ oxidoreductase (phosphorylating) | H(+) + 3-phosphonato-D-glyceroyl phosphate(4-) + NADPH <-> NADP(+) + D-glyceraldehyde 3-phosphate + phosphate | intracellular | 1.2.1.13, 1.2.1.59 | CYB_1704 or CYB_1429 or CYB_2306 | -
Sedoheptulose-7-phosphate:D-glyceraldehyde-3-phosphate glycolaldehyde transferase | sedoheptulose 7-phosphate(2-) + D-glyceraldehyde 3-phosphate <-> D-xylulose 5-phosphate(2-) + D-ribose 5-phosphate | intracellular | 2.2.1.1 | CYB_1119 | -
D-ribose-5-phosphate aldose-ketose-isomerase | D-ribulose 5-phosphate(2-) <-> D-ribose 5-phosphate | intracellular | 5.3.1.20, 5.3.1.6 | CYB_2038 | -
D-Ribulose-5-phosphate 3-epimerase | D-xylulose 5-phosphate(2-) <-> D-ribulose 5-phosphate(2-) | intracellular | 5.1.3.1 | CYB_2047 | -
ATP:D-ribulose-5-phosphate 1-phosphotransferase | H(+) + D-ribulose 1,5-bisphosphate(4-) + ADP <-> D-ribulose 5-phosphate(2-) + ATP | intracellular | 2.7.1.19 | CYB_0441 or CYB_2883 | -
D-Fructose 6-phosphate:D-glyceraldehyde-3-phosphate glycolaldehyde transferase | D-xylulose 5-phosphate(2-) + D-erythrose 4-phosphate(2-) <-> D-glyceraldehyde 3-phosphate + beta-D-fructofuranose 6-phosphate(2-) | intracellular | 2.2.1.1 | CYB_1119 | -
D-Fructose-1,6-bisphosphate 1-phosphohydrolase | H2O + D-fructofuranose 1,6-bisphosphate(4-) <-> beta-D-fructofuranose 6-phosphate(2-) + phosphate | intracellular | 3.1.3.11 | CYB_1986 or CYB_2257 or CYB_2199 | -
(S)-malate:NAD+ oxidoreductase (decarboxylating) | NAD(+) + (S)-malate <-> NADH(2-) + CO(2) + pyruvate | intracellular | 1.1.1.38, 1.1.1.39, 1.1.1.40, 4.1.1.3 | CYB_0613 | -
phosphate:oxaloacetate carboxy-lyase (adding phosphate;phosphoenolpyruvate-forming) | H(+) + oxaloacetate + phosphate <-> CO(2) + H2O + phosphoenolpyruvate | intracellular | 4.1.1.31 | CYB_1842 | -
3-phospho-D-glycerate carboxy-lyase (dimerizing; D-ribulose-1,5-bisphosphate-forming) | 2 H(+) + 2 3-phospho-D-glycerate <-> D-ribulose 1,5-bisphosphate(4-) + CO(2) + H2O | intracellular | 4.1.1.39 | CYB_2577 or CYB_2579 | -
ATP:oxaloacetate carboxy-lyase (transphosphorylating;phosphoenolpyruvate-forming) | CO(2) + ADP + phosphoenolpyruvate <-> ATP + oxaloacetate | intracellular | 4.1.1.49 | CYB_1842 | -
L-Aspartate:2-oxoglutarate aminotransferase | oxaloacetate + L-glutamate <-> 2-oxoglutarate + L-aspartate(1-) | intracellular | 2.6.1.1 | CYB_1878 | -
L-Alanine:2-oxoglutarate aminotransferase | pyruvate + L-glutamate <-> 2-oxoglutarate + L-alanine zwitterion | intracellular | 2.6.1.2 | CYB_1358 or CYB_1878 | -
Sedoheptulose 1,7-bisphosphate D-glyceraldehyde-3-phosphate-lyase | D-erythrose 4-phosphate(2-) + glycerone phosphate <-> sedoheptulose 1,7-bisphosphate(4-) | intracellular | 4.1.2.-, 4.1.2.13 | CYB_0357 | -
Sedoheptulose 1,7-bisphosphate 1-phosphohydrolase | sedoheptulose 7-phosphate(2-) + phosphate <-> sedoheptulose 1,7-bisphosphate(4-) + H2O | intracellular | 3.1.3.11, 3.1.3.37 | CYB_2257 | -
ATP:3-phospho-D-glycerate 1-phosphotransferase | 3-phosphonato-D-glyceroyl phosphate(4-) + ADP <-> 3-phospho-D-glycerate + ATP | intracellular | 2.7.2.3 | CYB_1693 | -

Subsystem: Carbon fixation in photosynthetic organisms